azospira_genomic (mishakula-group/community_sampling): UDP-N-acetyl-D-glucosamine biosynthesis I
Organism: an organism or community that the file does not name
9 reactions and 4 genes.
The model file names no subsystems; reactions are grouped by the subsystem or pathway that their identifiers have in BiGG, VMH, KEGG or MetaCyc, so a group may be only a fragment of its pathway.

1. D-glucose-6-phosphate aldose-ketose-isomerase, EC 5.3.1.9
   D-glucose-6-phosphate0 [oryzae_c] + 0.01 oryzae_rxn00558_oryzae_c0_oryzae_c upper bound [fraction_reaction] <=> D-fructose-6-phosphate0 [oryzae_c] + 0.01 oryzae_rxn00558_oryzae_c0_oryzae_c lower bound [fraction_reaction]
   Genes: oryzae_NC_016616_1_1297474_1299084

2. L-glutamine:D-fructose-6-phosphate isomerase (deaminating), EC 2.6.1.16, 5.3.1.19
   L-Glutamine0 [oryzae_c] + D-fructose-6-phosphate0 [oryzae_c] + 0.01 oryzae_rxn00555_oryzae_c0_oryzae_c upper bound [fraction_reaction] <=> L-Glutamate0 [oryzae_c] + D-Glucosamine phosphate0 [oryzae_c] + 0.01 oryzae_rxn00555_oryzae_c0_oryzae_c lower bound [fraction_reaction]
   Genes: oryzae_NC_016616_1_1143987_1145810

3. D-Glucosamine 1-phosphate 1,6-phosphomutase, EC 5.4.2.10
   D-Glucosamine1-phosphate0 [oryzae_c] + 0.01 oryzae_PGAMT_oryzae_c upper bound [fraction_reaction] <=> D-Glucosamine phosphate0 [oryzae_c] + 0.01 oryzae_PGAMT_oryzae_c lower bound [fraction_reaction]
   Genes: oryzae_NC_016616_1_3273134_3271800

4. L-glutamine:D-fructose-6-phosphate isomerase (deaminating), EC 2.6.1.16, 5.3.1.19
   L-Glutamine0 [oryzae_c] + beta-D-Fructose 6-phosphate0 [oryzae_c] + 0.01 oryzae_rxn15064_oryzae_c0_oryzae_c upper bound [fraction_reaction] <=> L-Glutamate0 [oryzae_c] + D-Glucosamine phosphate0 [oryzae_c] + 0.01 oryzae_rxn15064_oryzae_c0_oryzae_c lower bound [fraction_reaction]
   Genes: oryzae_NC_016616_1_1143987_1145810

5. beta-D-Glucose 6-phosphate ketol-isomerase, EC 5.3.1.9
   beta-D-Glucose 6-phosphate0 [oryzae_c] + 0.01 oryzae_rxn02380_oryzae_c0_oryzae_c upper bound [fraction_reaction] <=> D-fructose-6-phosphate0 [oryzae_c] + 0.01 oryzae_rxn02380_oryzae_c0_oryzae_c lower bound [fraction_reaction]
   Genes: oryzae_NC_016616_1_1297474_1299084

6. alpha-D-Glucose 6-phosphate ketol-isomerase, EC 5.3.1.9
   D-glucose-6-phosphate0 [oryzae_c] + 0.01 oryzae_rxn01977_oryzae_c0_oryzae_c upper bound [fraction_reaction] <=> beta-D-Glucose 6-phosphate0 [oryzae_c] + 0.01 oryzae_rxn01977_oryzae_c0_oryzae_c lower bound [fraction_reaction]
   Genes: oryzae_NC_016616_1_1297474_1299084

7. Acetyl-CoA:D-glucosamine-1-phosphate N-acetyltransferase, EC 2.3.1.157
   Acetyl-CoA0 [oryzae_c] + D-Glucosamine1-phosphate0 [oryzae_c] + 0.01 oryzae_rxn03638_oryzae_c0_oryzae_c upper bound [fraction_reaction] => H+0 [oryzae_c] + CoA0 [oryzae_c] + N-Acetyl-D-glucosamine1-phosphate0 [oryzae_c]
   Genes: oryzae_NC_016616_1_1142307_1143659

8. UTP:N-acetyl-alpha-D-glucosamine-1-phosphate uridylyltransferase, EC 2.7.7.23
   UTP0 [oryzae_c] + N-Acetyl-D-glucosamine1-phosphate0 [oryzae_c] + 0.01 oryzae_rxn00293_oryzae_c0_oryzae_c upper bound [fraction_reaction] <=> PPi0 [oryzae_c] + UDP-N-acetylglucosamine0 [oryzae_c] + 0.01 oryzae_rxn00293_oryzae_c0_oryzae_c lower bound [fraction_reaction]
   Genes: oryzae_NC_016616_1_1142307_1143659

9. alpha-D-Glucose 6-phosphate ketol-isomerase, EC 5.3.1.9
   alpha-D-Glucose 6-phosphate0 [oryzae_c] + 0.01 oryzae_rxn15364_oryzae_c0_oryzae_c upper bound [fraction_reaction] <=> beta-D-Fructose 6-phosphate0 [oryzae_c] + 0.01 oryzae_rxn15364_oryzae_c0_oryzae_c lower bound [fraction_reaction]
   Genes: oryzae_NC_016616_1_1297474_1299084